Cardiolipin Biosynthesis CL(a-13:0/i-15:0/17:0/a-21:0) (SMP0396018)

Organism: Homo sapiens
Category: Metabolite Pathway / Metabolic

Reactions among these elements:
1. Dihydroxyacetone phosphate + NADH => Glycerol 3-phosphate + NAD; catalysed by Glycerol-3-phosphate dehydrogenase [NAD(+)], cytoplasmic (GPD1)
2. Anteisotridecanoyl-CoA + Glycerol 3-phosphate => Coenzyme A + LysoPA(a-13:0/0:0); catalysed by Glycerol-3-phosphate acyltransferase (GPAM)
3. LysoPA(a-13:0/0:0) + Isopentadecanoyl-CoA => PA(a-13:0/i-15:0) + Coenzyme A; catalysed by 1-Acyl-sn-glycerol-3-phosphate acyltransferase epsilon (AGPAT5)
4. Cytidine triphosphate + PA(a-13:0/i-15:0) => Pyrophosphate + CDP-DG(a-13:0/i-15:0); catalysed by Phosphatidate cytidylyltransferase 2 (CDS2)
5. CDP-DG(a-13:0/i-15:0) + Glycerol 3-phosphate => PGP(a-13:0/i-15:0) + Cytidine monophosphate; catalysed by CDP-diacylglycerol--glycerol-3-phosphate 3-phosphatidyltransferase, mitochondrial (PGS1)

Proteins:
Glycerol-3-phosphate dehydrogenase [NAD(+)], cytoplasmic (GPD1, P21695); 1-Acyl-sn-glycerol-3-phosphate acyltransferase epsilon (AGPAT5, Q9NUQ2); Phosphatidate cytidylyltransferase 2 (CDS2, O95674); CDP-diacylglycerol--glycerol-3-phosphate 3-phosphatidyltransferase, mitochondrial (PGS1, Q32NB8); Phosphatidylglycerophosphatase and protein-tyrosine phosphatase 1 (PTPMT1, Q8WUK0); Cardiolipin synthase (CRLS1, Q9UJA2); Glycerol-3-phosphate acyltransferase

Genes in the diagram:
GPAM

Metabolites:
Anteisotridecanoyl-CoA; CDP-DG(a-13:0/i-15:0); Coenzyme A; Cytidine monophosphate; Cytidine triphosphate; Dihydroxyacetone phosphate; Glycerol 3-phosphate; Hydrogen Ion; Isopentadecanoyl-CoA; LysoPA(a-13:0/0:0); NAD; NADH; PA(a-13:0/i-15:0); PG(16:0/16:0); PGP(a-13:0/i-15:0); Phosphate; Pyrophosphate; Water

Summary:
Cardiolipin (CL) is an important component of the inner mitochondrial membrane where it constitutes about 20% of the total lipid composition. It is essential for the optimal function of numerous enzymes that are involved in mitochondrial energy metabolism (Wikipedia). Cardiolipin biosynthesis occurs mainly in the mitochondria, but there also exists an alternative synthesis route for CDP-diacylglycerol that takes place in the endoplasmic reticulum. This second route may supplement this pathway. All membrane-localized enzymes are coloured dark green in the image. First, dihydroxyacetone phosphate (or glycerone phosphate) from glycolysis is used by the cytosolic enzyme glycerol-3-phosphate dehydrogenase [NAD(+)] to synthesize sn-glycerol 3-phosphate. Second, the mitochondrial outer membrane enzyme glycerol-3-phosphate acyltransferase esterifies an acyl-group to the sn-1 position of sn-glycerol 3-phosphate to form 1-acyl-sn-glycerol 3-phosphate (lysophosphatidic acid or LPA). Third, the enzyme 1-acyl-sn-glycerol-3-phosphate acyltransferase converts LPA into phosphatidic acid (PA or 1,2-diacyl-sn-glycerol 3-phosphate) by esterifying an acyl-group to the sn-2 position of the glycerol backbone. PA is then transferred to the inner mitochondrial membrane to continue cardiolipin synthesis. Fourth, magnesium-dependent phosphatidate cytidylyltransferase catalyzes the conversion of PA into CDP-diacylglycerol. Fifth, CDP-diacylglycerol--glycerol-3-phosphate 3-phosphatidyltransferase synthesizes phosphatidylglycerophosphate (PGP). Sixth, phosphatidylglycerophosphatase and protein-tyrosine phosphatase dephosphorylates PGP to form phosphatidylglycerol (PG). Last, cardiolipin synthase catalyzes the synthesis of cardiolipin by transferring a phosphatidyl group from a second CDP-diacylglycerol to PG. It requires a divalent metal cation cofactor.

References:
PMID 16678169, PMID 21173190, PMID 22409430, PMID 16460752, PMID 24549054, PMID 7772607, PMID 14702039, PMID 17974005